Pseudomonas_aeruginosa_W91453_SEED_model (liaochen1988/Source_code_for_Pseudomonas_Metabolomics_Paper): Reactions with no subsystem (part 3 of 3)
Organism: Pseudomonas aeruginosa
425 reactions and 321 genes.

reaction | equation | compartment | EC | gene rule | PMID
rxn05361_c0: 4-methyl-3-hydroxy-hexanoyl-ACP hydro-lyase | 4-methyl-3-hydroxy-hexanoyl-ACP => H2O + 4-methyl-trans-hex-2-enoyl-ACP | cytosol_0 | 4.2.1.0 | unknown gene | -
rxn05433_c0: 4-methyl-trans-hex-2-enoyl-ACP:NAD+ oxidoreductase (A-specific) | NADH + H+ + 4-methyl-trans-hex-2-enoyl-ACP => NAD + 4-methyl-hexanoyl-ACP | cytosol_0 | 1.3.1.0 | fig|287.6639.peg.3882 or fig|287.6639.peg.982 | -
rxn00973_c0: citrate hydroxymutase | Citrate <=> Isocitrate | cytosol_0 | 4.2.1.3 | unknown gene and fig|287.6639.peg.4146 and unknown gene and (fig|287.6639.peg.3906 or fig|287.6639.peg.4146) and fig|287.6639.peg.3906 | -
rxn02632_c0: (S,S)-Butane-2,3-diol:NAD+ oxidoreductase | NAD + (S,S)-2,3-Butanediol <=> NADH + H+ + (S)-Acetoin | cytosol_0 | - | fig|287.6639.peg.842 | -
rxn05063_c0: carbamate hydro-lyase | H2O + Cyanate => Carbamate | cytosol_0 | 4.2.1.104 | fig|287.6639.peg.3618 | -
rxn13783_c0: DNA replication | => DNA replication | cytosol_0 | - | unknown gene and (fig|287.6639.peg.5563 or fig|287.6639.peg.2098) and fig|287.6639.peg.4178 and unknown genes and fig|287.6639.peg.4 and unknown gene and fig|287.6639.peg.1916 and fig|287.6639.peg.1 and unknown genes and fig|287.6639.peg.1915 and fig|287.6639.peg.2 and fig|287.6639.peg.1472 and (fig|287.6639.peg.6528 or fig|287.6639.peg.6690 or fig|287.6639.peg.970) and fig|287.6639.peg.2198 and unknown gene and fig|287.6639.peg.1078 and fig|287.6639.peg.6184 and fig|287.6639.peg.1946 and fig|287.6639.peg.749 and unknown gene and fig|287.6639.peg.4183 | -
rxn03046_c0: ATP:guanidinoethyyl-methyl-phosphate phosphotransferase | ATP + Guanidinoethyl methyl phosphate <=> ADP + H+ + N'-Phosphoguanidinoethyl methyl phosphate | cytosol_0 | 2.7.3.7 | fig|287.6639.peg.6449 | -
rxn09240_c0: Sulfate adenyltransferase | H2O + ATP + GTP + Sulfate <=> Phosphate + PPi + GDP + H+ + APS | cytosol_0 | - | fig|287.6639.peg.5429 and fig|287.6639.peg.5430 | -
rxn05256_c0: AMP sulfite thioredoxin disulfide oxidoreductaseadenosine 5 phosphosulfate forming | APS + trdrd => AMP + H+ + Sulfite + trdox | cytosol_0 | 1.8.4.10 | unknown gene and fig|287.6639.peg.3941 | -
rxn02898_c0: O-Succinylbenzoyl-CoA 1,4-dihydroxy-2-naphthoate-lyase | Succinylbenzoyl-CoA => CoA + 1-4-Dihydroxy-2-naphthoate | cytosol_0 | 4.1.3.36 | fig|287.6639.peg.3664 | -
rxn06240_c0: N-Acyl-D-glucosamine 6-phosphate 2-epimerase | N-Acyl-D-mannosamine 6-phosphate <=> N-Acyl-D-glucosamine 6-phosphate | cytosol_0 | 5.1.3.9 | fig|287.6639.peg.4516 | -
rxn06488_c0: Deoxylimonate A-ring-lactonohydrolase | H2O + Deoxylimonate <=> H+ + Deoxylimononic acid D-ring-lactone | cytosol_0 | 3.1.1.46 | fig|287.6639.peg.1805 or fig|287.6639.peg.335 | -
rxn03506_c0: Methylenediurea aminohydrolase | H2O + Methylenediurea <=> NH3 + N-(Carboxyaminomethyl)urea | cytosol_0 | 3.5.3.21 | fig|287.6639.peg.4284 | -
rxn03507_c0: N-(Carboxyaminomethyl)urea aminohydrolase | 2 H+ + N-(Carboxyaminomethyl)urea <=> CO2 + N-(Aminomethyl)urea | cytosol_0 | 3.5.3.21 | fig|287.6639.peg.4284 | -
rxn10126_c0: succinate dehyrdogenase | FADH2 + Ubiquinone-8 => FAD + H+ + Ubiquinol-8 | cytosol_0 | - | (fig|287.6639.peg.4121 and fig|287.6639.peg.4120) or fig|287.6639.peg.4123 or fig|287.6639.peg.4122 | -
rxn03463_c0: rxn03463 | CMP-N-acetylneuraminate + GT1a <=> CMP + H+ + GQ1 | cytosol_0 | 2.4.99.8 | fig|287.6639.peg.961 | -
rxn05814_c0: ATP:nucleoside-phosphate phosphotransferase | ATP + Nucleoside phosphate <=> ADP + NDP | cytosol_0 | 2.7.4.4 | fig|287.6639.peg.6578 | -
rxn00953_c0: L-Serine hydro-lyase (adding homocysteine) | L-Serine + Homocysteine <=> H2O + Cystathionine | cytosol_0 | 4.2.1.22 | fig|287.6639.peg.434 or fig|287.6639.peg.434 | -
rxn01604_c0: Formate:dihydrofolate ligase (ADP-forming) | ATP + Formate + Dihydrofolate <=> ADP + Phosphate + 10-Formyldihydrofolate | cytosol_0 | 6.3.4.17 | fig|287.6639.peg.4746 | -
rxn05733_c0: O3 acetyl L serine thiosulfate 2 amino 2 carboxyethyltransferase reducing L cysteine forming | H2S2O3 + O-Acetyl-L-serine + trdrd => Acetate + H+ + Sulfite + L-Cysteine + trdox | cytosol_0 | 2.5.1.47, 2.5.1.49 | fig|287.6639.peg.2704 or fig|287.6639.peg.3564 | -
rxn02951_c0: NADH:4-nitroquinoline-N-oxide oxidoreductase | 2 NADH + 2 H+ + 4-Nitroquinoline 1-oxide <=> H2O + 2 NAD + 4-Hydroxyaminoquinoline N-oxide | cytosol_0 | 1.7.1.9 | fig|287.6639.peg.1708 | -
rxn02952_c0: NADPH:4-nitroquinoline-N-oxide oxidoreductase | 2 NADPH + 2 H+ + 4-Nitroquinoline 1-oxide <=> H2O + 2 NADP + 4-Hydroxyaminoquinoline N-oxide | cytosol_0 | 1.7.1.9 | fig|287.6639.peg.1708 | -
rxn02412_c0: 1-(4-Hydroxyphenyl)-2-(methylamino)ethanol hydro-lyase | 1-(4-Hydroxyphenyl)-2-(methylamino)ethanol <=> Methanamine + 4-Hydroxyphenylacetaldehyde | cytosol_0 | 4.2.1.88 | fig|287.6639.peg.1621 | -
rxn02584_c0: N-Methylhexanamide amidohydrolase | H2O + N-Methylhexanamide <=> Methanamine + Hexanoate | cytosol_0 | 3.5.1.39 | fig|287.6639.peg.1494 or fig|287.6639.peg.3522 | -
rxn03185_c0: rxn03185 | CMP-N-acetylneuraminate + GD1a <=> CMP + H+ + GT1b | cytosol_0 | 2.4.99.8 | fig|287.6639.peg.961 | -
rxn02687_c0: rxn02687 | NAD + (R)-Mandelate <=> NADH + H+ + Benzoylformate | cytosol_0 | 1.1.1.379, 1.2.1.- | fig|287.6639.peg.1989 | -
rxn08521_c0: reduced riboflavin NAD oxidoreductase | NADH + 2 H+ + Riboflavin <=> NAD + Reduced riboflavin | cytosol_0 | 1.5.1.30, 1.5.1.41 | fig|287.6639.peg.3896 | -
rxn10060_c0: NAD kinase (dTTP) | NAD + TTP <=> NADP + H+ + dTDP | cytosol_0 | 2.7.1.23 | fig|287.6639.peg.2018 | -
rxn12638_c0: methionyl aminopeptidase | H2O + gly-pro-L => Glycine + L-Proline | cytosol_0 | - | (fig|287.6639.peg.2805 or fig|287.6639.peg.1778 or fig|287.6639.peg.1455) or fig|287.6639.peg.1271 or fig|287.6639.peg.2023 | -
rxn05248_c0: FACOAL150(anteiso) | ATP + CoA + fa4 => PPi + AMP + fa4coa | cytosol_0 | 6.2.1.3 | fig|287.6639.peg.1808 or fig|287.6639.peg.1807 or fig|287.6639.peg.1240 or fig|287.6639.peg.4087 | -
rxn08792_c0: lactate oxidation | L-Lactate + Ubiquinone-8 => Pyruvate + Ubiquinol-8 | cytosol_0 | 1.1.2.3 | fig|287.6639.peg.3211 or fig|287.6639.peg.5892 | -
rxn03848_c0: Biuret amidohydrolase | H2O + H+ + Biuret <=> CO2 + NH3 + Urea | cytosol_0 | 3.5.1.84 | fig|287.6639.peg.4591 or fig|287.6639.peg.19 | -
rxn00716_c0: uracil 5 carboxylate carboxy lyase uracil forming | H+ + Uracil 5-carboxylate <=> CO2 + Uracil | cytosol_0 | 4.1.1.66 | fig|287.6639.peg.6028 | -
rxn00798_c0: D ribose aldose ketose isomerase | D-Ribose <=> D-Ribulose | cytosol_0 | 5.3.1.20 | fig|287.6639.peg.1993 | -
rxn05450_c0: 14-methyl-trans-pentadec-2-enoyl-ACP:NAD+ oxidoreductase (A-specific) | NADH + H+ + 14-methyl-trans-pentadec-2-enoyl-ACP => NAD + 14-methyl-pentadecanoyl-ACP | cytosol_0 | 1.3.1.0 | fig|287.6639.peg.982 or fig|287.6639.peg.3882 | -
rxn03406_c0: Undecaprenyl-diphospho-N-acetylmuramoyl-(N-acetylglucosamine)- | ATP + NH3 + Undecaprenyl-diphospho-N-acetylmuramoyl-(N-acetylglucosamine)-L-alanyl-D-glutamyl-L-lysyl-D-alanyl-D-alanine => ADP + Phosphate + H+ + Undecaprenyl-diphospho-N-acetylmuramoyl-(N-acetylglucosamine)-L-alanyl-D-glutaminyl-L-lysyl-D-alanyl-D-alanine | cytosol_0 | 6.3.1.2 | fig|287.6639.peg.6254 | -
rxn05448_c0: 10-methyl-trans-undec-2-enoyl-ACP:NAD+ oxidoreductase (A-specific) | NADH + H+ + 10-methyl-trans-undec-2-enoyl-ACP => NAD + 10-methyl-undecanoyl-ACP | cytosol_0 | 1.3.1.0 | fig|287.6639.peg.3882 or fig|287.6639.peg.982 | -
rxn05446_c0: 6-methyl-trans-hept-2-enoyl-ACP:NAD+ oxidoreductase (A-specific) | NADH + H+ + 6-methyl-trans-hept-2-enoyl-ACP => NAD + 6-methyl-heptanoyl-ACP | cytosol_0 | 1.3.1.0 | fig|287.6639.peg.982 or fig|287.6639.peg.3882 | -
rxn09562_c0: guanylate kinase (GMP:dATP) | H+ + dATP + GMP <=> GDP + dADP | cytosol_0 | - | fig|287.6639.peg.6578 | -
rxn03282_c0: rxn03282 | NAD + 5beta-Cholestane-3alpha,7alpha,26-triol <=> NADH + H+ + 3alpha,7alpha-Dihydroxy-5beta-cholestan-26-al | cytosol_0 | 1.1.1.1 | fig|287.6639.peg.3684 or fig|287.6639.peg.6672 or fig|287.6639.peg.3324 or fig|287.6639.peg.6391 or fig|287.6639.peg.4564 | -
rxn10011_c0: acyl-CoA dehydrogenase (octanoyl-CoA) | NADH + H+ + (2E)-Octenoyl-CoA => NAD + Octanoyl-CoA | cytosol_0 | - | fig|287.6639.peg.3266 or fig|287.6639.peg.3023 | -
rxn13784_c0: RNA transcription | => RNA transcription | cytosol_0 | - | unknown gene and fig|287.6639.peg.623 and unknown gene and fig|287.6639.peg.5866 and fig|287.6639.peg.711 and fig|287.6639.peg.743 and fig|287.6639.peg.712 and fig|287.6639.peg.6819 and fig|287.6639.peg.4994 and unknown genes and fig|287.6639.peg.1642 and unknown gene | -
rxn02260_c0: rxn02260 | ADP + Phosphate + 3-Hydroxypropanoyl-CoA <=> ATP + CoA + H+ + Hydracrylic acid | cytosol_0 | 3.1.2.4, 6.2.1.- | fig|287.6639.peg.5021 | -
rxn04363_c0: (5Z,8Z,11Z,14Z,17Z)-eicosapentaenoate delta8,11-delta7,9-isomerase | Eicosapentaenoic acid <=> (5Z,7E,9E,14Z,17Z)-Eicosapentaenoate | cytosol_0 | 5.3.3.13 | fig|287.6639.peg.777 or fig|287.6639.peg.3774 | -
rxn00058_c0: Ferrocytochrome-c:oxygen oxidoreductase | O2 + 4 H+ + 4 Cytochrome c2+ <=> 2 H2O + 4 Cytochrome c3+ | cytosol_0 | 1.7.2.1, 1.9.3.1 | fig|287.6639.peg.129 or fig|287.6639.peg.130 or fig|287.6639.peg.132 | -
rxn05735_c0: aldehyde dehydrogenase (aminoacetaldehyde, NAD) | H2O + NAD + Aminoacetaldehyde => NADH + Glycine + 2 H+ | cytosol_0 | - | fig|287.6639.peg.399 or fig|287.6639.peg.243 or fig|287.6639.peg.3691 or fig|287.6639.peg.804 or fig|287.6639.peg.3540 or fig|287.6639.peg.6553 or fig|287.6639.peg.1046 | -
rxn12643_c0: aminopeptidase | H2O + Ala-Leu => L-Alanine + L-Leucine | cytosol_0 | 3.4.13.18 | (fig|287.6639.peg.2805 or fig|287.6639.peg.1778 or fig|287.6639.peg.1455) or fig|287.6639.peg.1271 or fig|287.6639.peg.2023 | -
rxn01904_c0: Styrene-oxide isomerase | Styrene oxide <=> alpha-Tolualdehyde | cytosol_0 | 5.3.99.7 | fig|287.6639.peg.2258 | -
rxn02334_c0: 3',5'-Cyclic-nucleotide 5'-nucleotidohydrolase | H2O + 3',5'-Cyclic nucleotide <=> Nucleoside 5'-phosphate | cytosol_0 | 3.1.4.17 | fig|287.6639.peg.6097 | -
rxn01572_c0: Feruloyl-CoA:quinate O-(hydroxycinnamoyl)transferase | Quinate + Feruloyl-CoA <=> CoA + O-Feruloylquinate | cytosol_0 | 2.3.1.99 | fig|287.6639.peg.4807 | -
rxn05872_c0: Secondary_alcohol:NAD+ oxidoreductase | NAD + Secondary alcohol <=> NADH + H+ + Ketone | cytosol_0 | 1.1.1.1 | fig|287.6639.peg.6672 or fig|287.6639.peg.3324 or fig|287.6639.peg.4564 or fig|287.6639.peg.6391 or fig|287.6639.peg.3684 | -
rxn10014_c0: acyl-CoA dehydrogenase (tetradecanoyl-CoA) | NADH + H+ + (2E)-Tetradecenoyl-CoA => NAD + Myristoyl-CoA | cytosol_0 | - | fig|287.6639.peg.3266 or fig|287.6639.peg.3023 | -
rxn05251_c0: FACOAL170(anteiso) | ATP + CoA + fa12 => PPi + AMP + fa12coa | cytosol_0 | 6.2.1.3 | fig|287.6639.peg.1807 or fig|287.6639.peg.1808 or fig|287.6639.peg.4087 or fig|287.6639.peg.1240 | -
rxn13782_c0: Protein biosynthesis | => Protein biosynthesis | cytosol_0 | - | fig|287.6639.peg.626 and unknown gene and fig|287.6639.peg.6557 and fig|287.6639.peg.5425 and fig|287.6639.peg.2797 and fig|287.6639.peg.736 and fig|287.6639.peg.5666 and fig|287.6639.peg.725 and fig|287.6639.peg.5663 and (fig|287.6639.peg.1511 or fig|287.6639.peg.6183) and fig|287.6639.peg.719 and fig|287.6639.peg.1456 and fig|287.6639.peg.735 and fig|287.6639.peg.18 and fig|287.6639.peg.1972 and fig|287.6639.peg.741 and fig|287.6639.peg.1364 and fig|287.6639.peg.732 and fig|287.6639.peg.724 and fig|287.6639.peg.728 and fig|287.6639.peg.713 and fig|287.6639.peg.1080 and fig|287.6639.peg.6063 and fig|287.6639.peg.4759 and fig|287.6639.peg.6185 and fig|287.6639.peg.718 and fig|287.6639.peg.709 and fig|287.6639.peg.733 and fig|287.6639.peg.1412 and fig|287.6639.peg.5418 and unknown gene and fig|287.6639.peg.1268 and (fig|287.6639.peg.700 or fig|287.6639.peg.857) and fig|287.6639.peg.9 and fig|287.6639.peg.1361 and fig|287.6639.peg.734 and fig|287.6639.peg.5474 and fig|287.6639.peg.5473 and fig|287.6639.peg.744 and fig|287.6639.peg.2795 and fig|287.6639.peg.740 and fig|287.6639.peg.3897 and fig|287.6639.peg.2793 and unknown gene and fig|287.6639.peg.727 and fig|287.6639.peg.8 and fig|287.6639.peg.726 and fig|287.6639.peg.1474 and fig|287.6639.peg.714 and fig|287.6639.peg.2794 and fig|287.6639.peg.4824 and fig|287.6639.peg.720 and fig|287.6639.peg.6060 and fig|287.6639.peg.6062 and fig|287.6639.peg.708 and fig|287.6639.peg.730 and fig|287.6639.peg.6558 and fig|287.6639.peg.742 and fig|287.6639.peg.5472 and fig|287.6639.peg.729 and fig|287.6639.peg.2188 and fig|287.6639.peg.5419 and fig|287.6639.peg.723 and fig|287.6639.peg.1300 and fig|287.6639.peg.721 and fig|287.6639.peg.2603 and fig|287.6639.peg.5671 and fig|287.6639.peg.5670 and (fig|287.6639.peg.739 or fig|287.6639.peg.1512) and fig|287.6639.peg.5862 and fig|287.6639.peg.717 and fig|287.6639.peg.722 and fig|287.6639.peg.1614 and fig|287.6639.peg.2792 and fig|287.6639.peg.731 and unknown gene and fig|287.6639.peg.737 | -
rxn00721_c0: ATP:anthranilate N-adenylyltransferase | ATP + Anthranilate <=> PPi + H+ + N-Adenylylanthranilate | cytosol_0 | 2.7.7.55 | fig|287.6639.peg.1454 | -
rxn01046_c0: L valine carboxy lyase 2 methylpropanamine forming | H+ + L-Valine <=> CO2 + Isobutylamine | cytosol_0 | 4.1.1.14 | fig|287.6639.peg.4221 | -
rxn08847_c0: Lysophospholipase L2 (2-acylglycerophosphoglycerol, n-C14:1) | H2O + 2-Acyl-sn-glycero-3-phosphoglycerol tetradec-7-enoyl => H+ + Glycerophosphoglycerol + tetradecenoate | cytosol_0 | 3.1.1.5 | fig|287.6639.peg.1805 or fig|287.6639.peg.335 | -
rxn05732_c0: acyl-CoA dehydrogenase (hexadecanoyl-CoA) | NADH + H+ + (2E)-Hexadecenoyl-CoA => NAD + Palmitoyl-CoA | cytosol_0 | - | fig|287.6639.peg.3023 or fig|287.6639.peg.3266 | -
rxn00137_c0: Adenosine 3 5 bisphosphate 3 phosphohydrolase | H2O + Adenosine 3-5-bisphosphate => Phosphate + AMP | cytosol_0 | 3.1.3.7 | fig|287.6639.peg.6379 | -
rxn10012_c0: acyl-CoA dehydrogenase (decanoyl-CoA) | NADH + H+ + (2E)-Decenoyl-CoA => NAD + Decanoyl-CoA | cytosol_0 | - | fig|287.6639.peg.3266 or fig|287.6639.peg.3023 | -
rxn02737_c0: UDPglucosamine 4-epimerase | UDP-glucosamine <=> UDP-galactosamine | cytosol_0 | 5.1.3.16 | fig|287.6639.peg.935 or fig|287.6639.peg.1963 | -
rxn07429_c0: L-lysine:oxygen 6-oxidoreductase (deaminating) | H2O + O2 + L-Lysine <=> NH3 + H2O2 + 2-Aminoadipate 6-semialdehyde | cytosol_0 | 1.4.3.20 | fig|287.6639.peg.4438 | -
rxn05975_c0: 2-Oxoaldehyde:NAD+ 2-oxidoreductase | H2O + NAD + 2-Oxoaldehyde <=> NADH + 2 H+ + 2-Oxo acid | cytosol_0 | 1.2.1.23 | fig|287.6639.peg.4453 or fig|287.6639.peg.3437 | -
rxn01754_c0: ATP:erythritol 4-phosphotransferase | ATP + Phycite <=> ADP + D-Erythritol 4-phosphate | cytosol_0 | 2.7.1.27 | fig|287.6639.peg.1535 or fig|287.6639.peg.1532 or fig|287.6639.peg.2085 | -
rxn04132_c0: rxn04132 | H2O + 5-Hydroxyisourate => CO2 + H+ + (R)-Allantoin | cytosol_0 | - | unknown gene | -
rxn02576_c0: ATP:viomycin O-phosphotransferase | ATP + Viomycin <=> ADP + H+ + O-Phosphoviomycin | cytosol_0 | 2.7.1.103 | fig|287.6639.peg.1509 | -
rxn03378_c0: Se-Adenosylselenohomocysteine hydrolase | H2O + Se-Adenosylselenohomocysteine <=> Adenosine + Selenohomocysteine | cytosol_0 | 3.3.1.1 | fig|287.6639.peg.4025 or fig|287.6639.peg.2041 or fig|287.6639.peg.1254 | -
rxn03380_c0: L-Serine hydro-lyase (adding homocysteine) | L-Serine + Selenohomocysteine <=> H2O + Selenocystathionine | cytosol_0 | 4.2.1.22 | fig|287.6639.peg.434 | -
rxn00559_c0: D mannose 6 phosphate aldose ketose isomerase | D-mannose-6-phosphate <=> D-fructose-6-phosphate | cytosol_0 | 5.3.1.8 | fig|287.6639.peg.1565 or fig|287.6639.peg.3093 or fig|287.6639.peg.6699 or fig|287.6639.peg.3369 | -
rxn04043_c0: ADP:D-fructose-6-phosphate 1-phosphotransferase | ADP + D-fructose-6-phosphate <=> AMP + 2 H+ + D-fructose-1,6-bisphosphate | cytosol_0 | 2.7.1.146 | fig|287.6639.peg.3728 | -
rxn00547_c0: ATP:D-fructose 6-phosphotransferase | ATP + D-Fructose <=> ADP + H+ + D-fructose-6-phosphate | cytosol_0 | 2.7.1.1, 2.7.1.4 | fig|287.6639.peg.3252 | -
rxn00558_c0: D glucose 6 phosphate aldose ketose isomerase | D-glucose-6-phosphate <=> D-fructose-6-phosphate | cytosol_0 | 5.3.1.9 | fig|287.6639.peg.5852 | -
rxn08840_c0: Lysophospholipase L2 (2-acylglycerophosphoethanolamine, n-C14:1) | H2O + 2-Acyl-sn-glycero-3-phosphoethanolamine tetradec-7-enoyl => H+ + Glycerophosphoethanolamine + tetradecenoate | cytosol_0 | 3.1.1.5 | fig|287.6639.peg.335 or fig|287.6639.peg.1805 | -
rxn06577_c0: NAD+:peptide-diphthamide N-(ADP-D-ribosyl)transferase | NAD + Diphthamide <=> H+ + Nicotinamide + EF-2 N-(ADP-D-ribosyl)diphthamide | cytosol_0 | 2.4.2.36 | fig|287.6639.peg.2537 or fig|287.6639.peg.5516 | -
rxn06647_c0: DNA-6-O-methylguanine:protein-L-cysteine S-methyltransferase | Protein L-cysteine + DNA containing 6-O-methylguanine <=> Protein S-methyl-L-cysteine + DNA containing guanine | cytosol_0 | 2.1.1.63 | fig|287.6639.peg.2336 | -
rxn04032_c0: cyclic-imide amidohydrolase (decyclicizing) | H2O + Maleimide <=> H+ + Maleamate | cytosol_0 | 3.5.2.16 | fig|287.6639.peg.479 | -
rxn06197_c0: ATP:protein-L-histidine N(pi)-phosphotransferase | ATP + Protein histidine <=> ADP + H+ + Protein N-pros-phosphohistidine | cytosol_0 | 2.7.13.1 | fig|287.6639.peg.981 or fig|287.6639.peg.2550 or fig|287.6639.peg.4897 | -
rxn05247_c0: FACOAL140(ISO) | ATP + CoA + fa1 => PPi + AMP + fa1coa | cytosol_0 | 6.2.1.3 | fig|287.6639.peg.4087 or fig|287.6639.peg.1240 or fig|287.6639.peg.1807 or fig|287.6639.peg.1808 | -
rxn02693_c0: Dimethylallyl-diphosphate:aspulvinone-E dimethylallyltransferase | 2 DMAPP + Aspulvinone E <=> 2 PPi + 2 H+ + Aspulvinone H | cytosol_0 | 2.5.1.35 | fig|287.6639.peg.6601 | -
rxn06750_c0: rxn06750 | CMP-N-acetylneuraminate + GM2 <=> CMP + H+ + GD2 | cytosol_0 | 2.4.99.8 | fig|287.6639.peg.961 | -
rxn12206_c0: malonate carboxy lyase biotin independentbiotin dependent | H+ + Malonate => CO2 + Acetate | cytosol_0 | 4.1.1.88, 4.1.1.89 | fig|287.6639.peg.233 and unknown gene and fig|287.6639.peg.234 and unknown gene and fig|287.6639.peg.235 and fig|287.6639.peg.231 and unknown gene | -
rxn14282_c0: 3,4-dihydroxy-L-phenylalanine:oxygen oxidoreductase (deaminating) | O2 + 2 L-Dopa <=> 2 NH3 + 2 3-(3,4-Dihydroxyphenyl)pyruvate | cytosol_0 | 1.13.12.15 | fig|287.6639.peg.791 | -
rxn05445_c0: 4-methyl-trans-pent-2-enoyl-ACP:NAD+ oxidoreductase (A-specific) | NADH + H+ + 4-methyl-trans-pent-2-enoyl-ACP => NAD + 4-methyl-pentanoyl-ACP | cytosol_0 | 1.3.1.0 | fig|287.6639.peg.982 or fig|287.6639.peg.3882 | -
rxn05449_c0: 12-methyl-trans-tridec-2-enoyl-ACP:NAD+ oxidoreductase (A-specific) | NADH + H+ + 12-methyl-trans-tridec-2-enoyl-ACP => NAD + 12-methyl-tridecanoyl-ACP | cytosol_0 | 1.3.1.0 | fig|287.6639.peg.982 or fig|287.6639.peg.3882 | -
rxn06870_c0: [Protein]-L-serine epimerase | Protein serine <=> [Protein]-D-serine | cytosol_0 | 5.1.1.16 | fig|287.6639.peg.5777 | -
rxn05252_c0: FACOAL170(ISO) | ATP + CoA + fa11 => PPi + AMP + fa11coa | cytosol_0 | 6.2.1.3 | fig|287.6639.peg.4087 or fig|287.6639.peg.1240 or fig|287.6639.peg.1808 or fig|287.6639.peg.1807 | -
rxn02362_c0: cyclic 2,3-diphosphoglycerate synthase | ATP + DPG <=> ADP + Phosphate + H+ + cDPG | cytosol_0 | 4.6.1.- | fig|287.6639.peg.1485 | -
rxn06728_c0: CMP N acetylneuraminate alpha N acetylneuraminyl 2 3 beta D galactoside alpha 2 8 N acetylneuraminyltransferase | CMP-N-acetylneuraminate + alpha-N-Acetylneuraminyl-2,3-beta-D-galactosyl-R <=> CMP + H+ + alpha-N-Acetylneuraminyl-2,8-alpha-N-acetylneuraminyl-2,3-beta-D- galactosyl-R | cytosol_0 | 2.4.99.8 | fig|287.6639.peg.961 | -
rxn08808_c0: Lysophospholipase L1 (2-acylglycerophosphoethanolamine, n-C18:0) (periplasm) | H2O + H+ + L-2-Lysophosphatidylethanolamine => Glycerophosphoethanolamine + ocdca | cytosol_0 | 3.1.1.5 | fig|287.6639.peg.1805 or fig|287.6639.peg.335 | -
rxn02199_c0: Acetyl-CoA:chloramphenicol O3-acetyltransferase | Acetyl-CoA + Chloramphenicol <=> CoA + Chloramphenicol 3-acetate | cytosol_0 | 2.3.1.28 | fig|287.6639.peg.424 | -
rxn03002_c0: S-Methyl-3-phospho-1-thio-D-glycerate phosphohydrolase | H2O + S-Methyl-3-phospho-1-thio-D-glycerate <=> Phosphate + H+ + S-Methyl-1-thio-D-glycerate | cytosol_0 | 3.1.3.14 | fig|287.6639.peg.86 or fig|287.6639.peg.655 | -
rxn02391_c0: Lysolecithin 2,3-acylmutase | 3-Lysolecithin <=> 2-Lysolecithin | cytosol_0 | 5.4.1.1 | fig|287.6639.peg.5870 | -
rxn05249_c0: FACOAL150(ISO) | ATP + CoA + fa3 => PPi + AMP + fa3coa | cytosol_0 | 6.2.1.3 | fig|287.6639.peg.4087 or fig|287.6639.peg.1240 or fig|287.6639.peg.1807 or fig|287.6639.peg.1808 | -
rxn01241_c0: Dihydrolipoamide:NAD+ oxidoreductase | NAD + Dihydrolipoamide <=> NADH + H+ + Lipoamide | cytosol_0 | 1.8.1.4 | fig|287.6639.peg.3350 or fig|287.6639.peg.5952 or fig|287.6639.peg.4117 | -
rxn01243_c0: 2 oxoglutarate dihydrolipoyllysine residue succinyltransferase lipoyllysine 2 oxidoreductase decarboxylating acceptor succinylating | 2-Oxoglutarate + H+ + Lipoamide <=> CO2 + S-Succinyldihydrolipoamide | cytosol_0 | 1.2.4.2 | fig|287.6639.peg.6538 | -
rxn06690_c0: UDPgalactose D galactosyl 1 4 beta D glucosyl R beta 1 3 galactosyltransferase | UDP-galactose + D-Galactosyl-1,4-beta-D-glucosyl-R <=> UDP + D-Galactosyl-1,3-beta-D-galactosyl-1,4-beta-D-glucosyl-R | cytosol_0 | 2.4.1.179 | fig|287.6639.peg.1469 | -
rxn08819_c0: Lysophospholipase L2 (2-acylglycerophosphotidate, n-C14:1) | H2O + 2-tetradec-7-enoyl-sn-glycerol 3-phosphate => 2 H+ + Glycerol-3-phosphate + tetradecenoate | cytosol_0 | 3.1.1.5 | fig|287.6639.peg.1805 or fig|287.6639.peg.335 | -
rxn05447_c0: 8-methyl-trans-non-2-enoyl-ACP:NAD+ oxidoreductase (A-specific) | NADH + H+ + 8-methyl-trans-non-2-enoyl-ACP => NAD + 8-methyl-nonanoyl-ACP | cytosol_0 | 1.3.1.0 | fig|287.6639.peg.3882 or fig|287.6639.peg.982 | -
rxn03409_c0: Undecaprenyl-diphospho-N-acetylmuramoyl-(N-acetylglucosamine)- | ATP + NH3 + Undecaprenyl-diphospho-N-acetylmuramoyl--N-acetylglucosamine-L-ala-D-glu-meso-2-6-diaminopimeloyl-D-ala-D-ala => ADP + Phosphate + H+ + Undecaprenyl-diphospho-N-acetylmuramoyl-(N-acetylglucosamine)-L-alanyl-D-glutaminyl-meso-2,6-diaminopimeloyl-D-alanyl-D-alanine | cytosol_0 | 6.3.1.2 | fig|287.6639.peg.6254 | -
rxn10013_c0: acyl-CoA dehydrogenase (dodecanoyl-CoA) | NADH + H+ + (2E)-Dodecenoyl-CoA => NAD + Lauroyl-CoA | cytosol_0 | - | fig|287.6639.peg.3266 or fig|287.6639.peg.3023 | -
rxn10052_c0: adenylate kinase (Inorganic triphosphate) | AMP + Triphosphate <=> ADP + PPi | cytosol_0 | - | fig|287.6639.peg.1426 | -
rxn04133_c0: rxn04133 | H2O + 5-Hydroxyisourate => CO2 + H+ + Allantoin | cytosol_0 | - | unknown gene | -
rxn11937_c0: Nitrogen:(NAD) oxidoreductase (N2O-forming) | NADH + H+ + Nitrous oxide => H2O + NAD + N2 | cytosol_0 | 1.7.99.6 | fig|287.6639.peg.1708 | -
rxn00231_c0: Acetamide amidohydrolase | H2O + Acetamide => NH3 + Acetate | cytosol_0 | 3.5.1.4 | fig|287.6639.peg.1734 or fig|287.6639.peg.1514 or fig|287.6639.peg.1305 | -
rxn09296_c0: hydrogen peroxide reductase (thioredoxin) | H2O2 + trdrd => 2 H2O + trdox | cytosol_0 | 1.11.1.- | fig|287.6639.peg.4872 or fig|287.6639.peg.6447 or fig|287.6639.peg.3107 | -
rxn06526_c0: protein dithiol NADP oxidoreductase | NADP + Protein dithiol <=> NADPH + H+ + Protein disulfide | cytosol_0 | 1.8.1.8 | fig|287.6639.peg.5970 or fig|287.6639.peg.3106 | -
rxn05937_c0: Ferredoxin:NADP+ oxidoreductase | NADP + H+ + Reducedferredoxin <=> NADPH + Oxidizedferredoxin | cytosol_0 | 1.18.1.2 | fig|287.6639.peg.1703 or fig|287.6639.peg.5723 | -
rxn05464_c0: trans-Octodec-2-enoyl-ACP:NAD+ oxidoreductase (A-specific) | NADH + H+ + trans-Octodec-2-enoyl-ACP => NAD + Octodecanoyl-ACP | cytosol_0 | 1.3.1.0 | fig|287.6639.peg.3882 or fig|287.6639.peg.982 | -
rxn02023_c0: 10 Hydroxystearate 10 hydro lyase | (R)-10-Hydroxystearate <=> H2O + Oleate | cytosol_0 | 4.2.1.53 | fig|287.6639.peg.2273 | -
rxn06759_c0: rxn06759 | CMP-N-acetylneuraminate + GM1 <=> CMP + H+ + GD1b | cytosol_0 | 2.4.99.8 | fig|287.6639.peg.961 | -
rxn02406_c0: 3-Hydroxy-2-methylpropanoyl-CoA hydrolase | H2O + 3-Hydroxyisobutyryl-CoA <=> CoA + 2 H+ + 3-Hydroxyisobutyrate | cytosol_0 | 3.1.2.4 | fig|287.6639.peg.5021 | -
rxn01480_c0: 3-Hydroxy-2-methylpropanoate:NAD+ oxidoreductase | NAD + 3-Hydroxyisobutyrate <=> NADH + H+ + 3-Oxo-2-methylpropanoate | cytosol_0 | 1.1.1.31 | (fig|287.6639.peg.1545 or fig|287.6639.peg.5022) or (fig|287.6639.peg.6393 or fig|287.6639.peg.3021 or fig|287.6639.peg.3961 or fig|287.6639.peg.4076 or fig|287.6639.peg.2095) or (fig|287.6639.peg.1545 or fig|287.6639.peg.5022) | -
rxn00671_c0: 2-Methyl-3-oxopropanoate:NAD+ oxidoreductase (CoA-propanoylating) | NAD + CoA + 3-Oxo-2-methylpropanoate <=> NADH + CO2 + Propionyl-CoA | cytosol_0 | 1.2.1.27 | fig|287.6639.peg.1544 or fig|287.6639.peg.5018 | -
rxn00905_c0: 2 dehydropantoate formaldehyde lyase 3 methyl 2 oxobutanoate forming | 2-Dehydropantoate <=> Formaldehyde + 3-Methyl-2-oxobutanoate | cytosol_0 | 2.1.2.11, 4.1.2.12 | fig|287.6639.peg.5979 | -
rxn03618_c0: formaldehyde:NAD+ oxidoreductase (mycothiol-formylating) | NAD + Formaldehyde + Mycothiol <=> NADH + H+ + S-Formylmycothiol | cytosol_0 | 1.2.1.-, 1.2.1.66 | fig|287.6639.peg.1989 | -
rxn08129_c0: Amylomaltase (maltohexaose) | Maltose + Maltohexaose <=> D-Glucose + Maltoheptaose | cytosol_0 | 2.4.1.25 | fig|287.6639.peg.3496 | -
rxn00223_c0: D glucose aldose ketose isomerase | D-Glucose <=> D-Fructose | cytosol_0 | 5.3.1.5 | fig|287.6639.peg.5852 | -
rxn11663_c0: 4-(phosphonooxy)threonine:NAD oxidoreductase | NAD + 4-(Phosphonooxy)-threonine <=> NADH + CO2 + 3-Amino-2-oxopropyl phosphate | cytosol_0 | 1.1.1.262 | fig|287.6639.peg.3442 or fig|287.6639.peg.640 | -
rxn11584_c0: rxn11584 | H2O + Aryl dialkyl phosphate <=> H+ + Phenol + Dialkyl phosphate | cytosol_0 | 3.1.8.1 | fig|287.6639.peg.4259 | -
rxn09997_c0: 4-amino-5-hydroxymethyl-2-methylpyrimidine synthetase | AIR + H2O => H+ + Toxopyrimidine + Phosphate + 0.5 O2 + Glycolaldehyde | cytosol_0 | - | unknown gene | -
rxn05293_c0: 2C methyl D erythritol 2 4 cyclodiphosphate dehydratase | NADH + H+ + 2-C-methyl-D-erythritol2-4-cyclodiphosphate => 1-Hydroxy-2-methyl-2-butenyl 4-diphosphate + H2O + NAD | cytosol_0 | - | unknown gene | -
rxn03891_c0: trans-hexaprenyltranstransferase | all-trans-Hexaprenyl diphosphate + Isopentenyldiphosphate => all-trans-Heptaprenyl diphosphate + PPi + H+ | cytosol_0 | 2.5.1.-, 2.5.1.30 | unknown gene | -
rxn12008_c0: rxn12008 | all-trans-Heptaprenyl diphosphate + Isopentenyldiphosphate => Farnesylfarnesylgeraniol + PPi + H+ | cytosol_0 | 2.5.1.- | unknown gene | -
rxn00125_c0: S-Adenosyl-L-methionine hydrolase | H+ + L-Homoserine + 5-Methylthioadenosine => S-Adenosyl-L-methionine + H2O | cytosol_0 | 3.3.1.2 | unknown gene | -
rxn08180_c0: Biotin synthase | S-Adenosyl-L-methionine + S + Dethiobiotin => L-Methionine + H+ + BIOT + 5'-Deoxyadenosine | cytosol_0 | 2.8.1.6 | fig|287.6639.peg.541 | -
rxn06734_c0: Biotin:apo-[propionyl-CoA:carbon-dioxide ligase (ADP-forming)] | ATP + BIOT + Apo-[propionyl-CoA-carboxylase (ATP-hydrolysing)] <=> PPi + AMP + H+ + Holo-[propionyl-CoA-carboxylase (ATP-hydrolysing)] | cytosol_0 | 6.3.4.10 | fig|287.6639.peg.3491 or fig|287.6639.peg.534 | -
rxn11944_c0: Methyltransferase | S-Adenosyl-L-methionine + Tetrahydropteroyltri-L-glutamate => S-Adenosyl-homocysteine + H+ + 5-Methyltetrahydropteroyltri-L-glutamate | cytosol_0 | 2.1.1.- | fig|287.6639.peg.3748 | -
rxn05229_c0: NCAIR synthetase and NCAIR mutase | H2CO3 + ATP + AIR => ADP + H+ + Phosphate + 5'-Phosphoribosyl-4-carboxy-5-aminoimidazole | cytosol_0 | - | unknown gene | -
rxn04675_c0: menaquinone biosynthesis protein related | 2-Oxoglutarate + Isochorismate + H+ => CO2 + Pyruvate + SHCHC | cytosol_0 | 2.5.1.64, 4.1.1.71, 4.1.3.- | unknown gene | -
rxn08708_c0: LPS heptose kinase I (LPS core synthesis) | ATP + heptosyl-heptosyl-kdo2-lipidA => phospho-heptosyl-heptosyl-kdo2-lipidA + 4 H+ + ADP | cytosol_0 | - | unknown gene | -
rxn08712_c0: heptosyltransferase III (LPS core synthesis) | ADP-L-glycero-D-manno-heptose + phospho-heptosyl-heptosyl-kdo2-lipidA => heptosyl-phospho-heptosyl-heptosyl-kdo2-lipidA + ADP | cytosol_0 | - | unknown gene | -
rxn08709_c0: LPS heptose kinase II (LPS core synthesis) | ATP + heptosyl-phospho-heptosyl-heptosyl-kdo2-lipidA => H+ + ADP + phospho-heptosyl-phospho-heptosyl-heptosyl-kdo2-lipidA | cytosol_0 | - | unknown gene | -
rxn08954_c0: 3-deoxy-D-manno-octulosonic acid transferase III (LPS core biosynthesis) | phospho-heptosyl-phospho-heptosyl-heptosyl-kdo2-lipidA + CMP-KDO => kdo-phospho-heptosyl-phospho-heptosyl-heptosyl-kdo2-lipidA + H+ + CMP | cytosol_0 | - | unknown gene | -
rxn09225_c0: rhamnosyltransferase I (LPS core biosynthesis) | 4 H+ + dTDP-rhamnose + kdo-phospho-heptosyl-phospho-heptosyl-heptosyl-kdo2-lipidA => inner core oligosaccharide lipid A + dTDP | cytosol_0 | - | unknown gene | -
rxn08618_c0: glucosyltransferase I (LPS core synthesis) | UDP-glucose + inner core oligosaccharide lipid A <=> UDP + 4 H+ + glucosyl-inner core oligosaccharide lipid A | cytosol_0 | - | fig|287.6639.peg.6142 | -
rxn08583_c0: galactosyltransferase I (LPS core synthesis) | glucosyl-inner core oligosaccharide lipid A + UDP-glucose => UDP + galactosyl-glucosyl-inner core oligosaccharide lipid A | cytosol_0 | - | unknown gene | -
rxn08619_c0: glucosyltransferase II (LPS core synthesis) | UDP-glucose + galactosyl-glucosyl-inner core oligosaccharide lipid A => glucosyl-galactosyl-glucosyl-inner core oligosaccharide lipid A + UDP | cytosol_0 | - | unknown gene | -
rxn08620_c0: glucosyltransferase III (LPS core synthesis) | UDP-glucose + glucosyl-galactosyl-glucosyl-inner core oligosaccharide lipid A => glucosyl-glucosyl-galactosyl-glucosyl-inner core oligosaccharide lipid A + UDP | cytosol_0 | - | unknown gene | -
rxn08713_c0: heptosyltransferase IV (LPS core synthesis) | glucosyl-glucosyl-galactosyl-glucosyl-inner core oligosaccharide lipid A + ADP-L-glycero-D-manno-heptose => ADP + core oligosaccharide lipid A | cytosol_0 | - | unknown gene | -
rxn12224_c0: 2-octaprenyl-6-methoxyphenol hydroxylase | 2-Octaprenyl-6-methoxyphenol + O2 => H2O + 2-Octaprenyl-6-methoxy-1,4-benzoquinone | cytosol_0 | - | unknown gene | -
rxn12225_c0: 2-octaprenylphenol hydroxylase | 2 2-Octaprenylphenol + O2 => 2 2-Octaprenyl-6-hydroxyphenol | cytosol_0 | - | unknown gene | -
rxn09638_c0: L-aminoadipate-semialdehyde dehydrogenase (NADPH) | L-2-Aminoadipate + NADPH + ATP => AMP + NADP + PPi + 2-Aminoadipate 6-semialdehyde | cytosol_0 | 1.2.1.95 | unknown gene | -
rxn00730_c0: Malonyl-CoA:anthranilate N-malonyltransferase | Malonyl-CoA + Anthranilate <=> CoA + N-Malonylanthranilate | cytosol_0 | 2.3.1.113 | fig|287.6639.peg.1446 | -
rxn02270_c0: Branched chain acyl CoA dehydrogenase | FADH2 + Tiglyl-CoA => FAD + H+ + 2-Methylbutyryl-CoA | cytosol_0 | 1.3.99.12 | fig|287.6639.peg.5019 | -
rxn02268_c0: (S)-2-methylbutanoyl-CoA:oxygen 2,3-oxidoreductase | O2 + 2 2-Methylbutyryl-CoA => 2 H2O + 2 Tiglyl-CoA | cytosol_0 | 1.3.99.2 | fig|287.6639.peg.3266 or fig|287.6639.peg.3023 | -
rxn06672_c0: biotin-carboxyl-carrier-protein:carbon-dioxide ligase (ADP-forming) | ATP + H2CO3 + Holo-[carboxylase] <=> ADP + Phosphate + H+ + Carboxybiotin-carboxyl-carrier protein | cytosol_0 | 6.3.4.14 | unknown gene and fig|287.6639.peg.5972 and fig|287.6639.peg.701 and fig|287.6639.peg.5973 | -
rxn06673_c0: Acetyl-CoA:carbon-dioxide ligase (ADP-forming) | Acetyl-CoA + Carboxybiotin-carboxyl-carrier protein => Malonyl-CoA + Holo-[carboxylase] | cytosol_0 | 6.4.1.2 | fig|287.6639.peg.1473 and fig|287.6639.peg.1994 | -
rxn02843_c0: Malonyl-CoA:3,4-dichloroaniline N-malonyltransferase | Malonyl-CoA + 3,4-Dichloroaniline <=> CoA + N-(3,4-Dichlorophenyl)-malonamate | cytosol_0 | 2.3.1.114 | fig|287.6639.peg.5950 | -
rxn10030_c0: b-ketoacyl synthetase (n-C18:1) | 15 NADPH + 8 Malonyl-CoA + Acetyl-CoA + 22 H+ => 9 CoA + octadecenoate + 7 H2O + 15 NADP + 8 CO2 | cytosol_0 | - | unknown gene | -
rxn08615_c0: glycogen synthase (ADPGlc) | ADPglucose + glycogen(n-1) <=> ADP + Glycogen | cytosol_0 | 2.4.1.21 | fig|287.6639.peg.3494 | -
rxn05740_c0: 1 4 alpha glucan branching enzyme | Phosphate + Glycogen <=> Glucose-1-phosphate + glycogen(n-1) | cytosol_0 | - | fig|287.6639.peg.3518 | -